Fatty acid biosynthesis in Rhodotorula toruloides NP11
Subsystem of Rhodosporidium toruloides-GEM_v1.3.0 (ranaabarghout/kinGEMs), a genome-scale metabolic model of Rhodotorula toruloides NP11. It holds 7 reactions and 8 genes.
The model file names no subsystems; reactions are grouped by the subsystem or pathway that their identifiers have in BiGG, VMH, KEGG or MetaCyc, so a group may be only a fragment of its pathway.

1. acetyl-Coa carboxylase, EC 6.3.4.14, 6.4.1.2
   acetyl-CoA + ATP + bicarbonate => ADP + H+ + malonyl-CoA + phosphate  (mitochondrion)
   Genes: RHTO_02004
   Note: Included by getModelFromHomology

2. acetyl-CoA carboxylase, reaction, EC 6.3.4.14
   acetyl-CoA + ATP + bicarbonate => ADP + H+ + malonyl-CoA + phosphate  (cytoplasm)
   Genes: RHTO_02161 and RHTO_02004
   Note: Identified from homology to Yarrowia lipolytica

3. fatty-acyl-CoA synthase (n-C16:0CoA), EC 2.3.1.86
   acetyl-CoA + 21 H+ + 7 malonyl-CoA + 14 NADPH => 7 carbon dioxide + 7 coenzyme A + 7 H2O + 14 NADP(+) + palmitoyl-CoA  (cytoplasm)
   Genes: RHTO_02032 and RHTO_02139
   Note: Included by getModelFromHomology

4. fatty-acyl-CoA synthase (n-C18:0CoA), EC 2.3.1.86
   acetyl-CoA + 24 H+ + 8 malonyl-CoA + 16 NADPH => 8 carbon dioxide + 8 coenzyme A + 8 H2O + 16 NADP(+) + stearoyl-CoA  (cytoplasm)
   Genes: RHTO_02032 and RHTO_02139
   Note: Included by getModelFromHomology

5. fatty-acid--CoA ligase (palmitate), endoplasmic reticulum membrane
   coenzyme A + ATP + palmitate => palmitoyl-CoA + AMP + diphosphate  (endoplasmic reticulum membrane)
   Genes: RHTO_00058 or RHTO_04350

6. fatty-acid--CoA ligase (palmitate), lipid particle
   coenzyme A + ATP + palmitate => diphosphate + AMP + palmitoyl-CoA  (lipid particle)
   Genes: RHTO_00058 or RHTO_04350

7. fatty-acid--CoA ligase (palmitate), peroxisome
   ATP + coenzyme A + palmitate => AMP + diphosphate + palmitoyl-CoA  (peroxisome)
   Genes: RHTO_04941 or RHTO_04957

Genes: RHTO_02004, RHTO_02161, RHTO_02032, RHTO_02139, RHTO_00058, RHTO_04350, RHTO_04941, RHTO_04957